# Triacylglycerol Degradation TG(18:3(6Z,9Z,12Z)/22:1(13Z)/22:0) (SMP0013330, PW014194)

Organism: Arabidopsis thaliana
Category: Metabolic

## Description
In higher plants, the primary seed storage reserve is triacylglycerol rather than carbohydrates. Thus, triacylglycerol degradation is an important pathway from which plants obtain energy for growth. First, triacylglycerol lipase, an enzyme localized to the oil body (storage vacuole) membrane, catalyzes the conversion of a triglyceride into a 1,2-diglyceride. Second, the predicted enzyme diglyceride lipase (coloured orange in the image) is theorized to catalyze the conversion of a 1,2-diglyceride iinto a 2-acylglycerol. Third, a 2-acylglycerol is spontaneously converted into a 1-monoglyceride. Fourth, acylhydrolase catalyzes the conversion of a 1-monoglyceride into glycerol. Fifth, glycerol kinase catalyzes the conversion of glycerol into glycerol 3-phosphate. Sixth, glycerol-3-phosphate dehydrogenase (coloured dark green in the image), localized to the mitochondrial inner membrane, catalyzes the conversion of glycerol 3-phosphate into glycerone phosphate.

## Reactions
1. Water + TG(18:3(6Z,9Z,12Z)/22:1(13Z)/22:0) => Hydrogen Ion + DG(18:3(6Z,9Z,12Z)/22:1(13Z)/0:0) + Behenic acid; catalysed by triacylglycerol lipase (SDP1); EC 3.1.1.3
2. Water + DG(18:3(6Z,9Z,12Z)/22:1(13Z)/0:0) => Gamma-Linolenic acid + MG(0:0/22:1(13Z)/0:0) + Hydrogen Ion; catalysed by diglyceride lipase (?); EC 3.1.1.34/3.1.1.79
3. MG(0:0/22:1(13Z)/0:0) => MG(22:1(13Z)/0:0/0:0); spontaneous
4. Water + MG(22:1(13Z)/0:0/0:0) => Glycerol + Hydrogen Ion + Erucic acid; catalysed by acylhydrolase (DSEL); EC 3.1.1.23
5. Glycerol + Adenosine triphosphate <=> Adenosine diphosphate + Hydrogen Ion + Glycerol 3-phosphate; catalysed by glycerol kinase (NHO1); EC 2.7.1.30
6. Transport: Glycerol 3-phosphate [Cytosol] => Glycerol 3-phosphate [Mitochondrial Inner Membrane]; transporter: glycerol 3-phosphate transporter (?)
7. Glycerol 3-phosphate + an electron-transfer quinone => Glycerone phosphate + electron-transfer quinol; catalysed by glycerol-3-phosphate dehydrogenase (SDP6); EC 1.1.5.3

## Linked pathways
diacylglycerol and triacylglycerol biosynthesis via TG(18:3(6Z,9Z,12Z)/22:1(13Z)/22:0)

## Proteins
glycerol kinase (NHO1, Q9M8L4); acylhydrolase (DSEL, O49523); glycerol 3-phosphate transporter (?, Z0Z000); glycerol-3-phosphate dehydrogenase (SDP6, Q9SS48); diglyceride lipase (?, Z0Z000); triacylglycerol lipase (SDP1, Q9LZA6)

## Metabolites
Adenosine diphosphate; Adenosine triphosphate; Behenic acid; DG(18:3(6Z,9Z,12Z)/22:1(13Z)/0:0); Erucic acid; Gamma-Linolenic acid; Glycerol; Glycerol 3-phosphate; Glycerone phosphate; Hydrogen Ion; MG(0:0/22:1(13Z)/0:0); MG(22:1(13Z)/0:0/0:0); TG(18:3(6Z,9Z,12Z)/22:1(13Z)/22:0); Water; an electron-transfer quinone; electron-transfer quinol

## References
PMID 22303259, PMID 21477884, PMID 14756771, PMID 12586344